A KEGG organism pathway
Organism: Solidesulfovibrio sp. DCME (Prokaryotes > Bacteria > Thermodesulfobacteriota > Solidesulfovibrio)
Genes are placed on KEGG's reference pathway by orthology. The organism may not use every step.
Only part of this genome's gene assignments is listed here.

Reaction sequence 1 (genes listed for only part of it)
1. Glycine + NAD+ => ADP-5-ethyl-4-methylthiazole-2-carboxylate. Reaction R12026.
2. ADP-5-ethyl-4-methylthiazole-2-carboxylate => 2-(2-Carboxy-4-methylthiazol-5-yl)ethyl phosphate. Reaction R10711.
3. New starting compound: Aminoimidazole ribotide => 4-Amino-2-methyl-5-(phosphooxymethyl)pyrimidine. Aminoimidazole ribotide + S-Adenosyl-L-methionine <=> 4-Amino-2-methyl-5-(phosphooxymethyl)pyrimidine + 5'-Deoxyadenosine + L-Methionine + Formate + CO (R03472, EC 4.1.99.17). Catalysed by phosphomethylpyrimidine synthase: thiC (ACP59X_15720), thiC (ACP59X_18460).
4. 4-Amino-2-methyl-5-(phosphooxymethyl)pyrimidine => 4-Amino-5-hydroxymethyl-2-methylpyrimidine diphosphate. Reaction R04509.
5. 4-Amino-5-hydroxymethyl-2-methylpyrimidine diphosphate + 2-(2-Carboxy-4-methylthiazol-5-yl)ethyl phosphate => Thiamin monophosphate. 4-Amino-5-hydroxymethyl-2-methylpyrimidine diphosphate + 2-(2-Carboxy-4-methylthiazol-5-yl)ethyl phosphate <=> Thiamin monophosphate + Diphosphate + CO2 (R10712, EC 2.5.1.3). Catalysed by thiamine-phosphate pyrophosphorylase: thiE (ACP59X_06725).
6. Thiamin monophosphate => Thiamin diphosphate. ATP + Thiamin monophosphate <=> ADP + Thiamin diphosphate (R00617, EC 2.7.4.16). Catalysed by thiamine-monophosphate kinase: thiL (ACP59X_14670).

Reaction sequence 2 (genes listed for only part of it)
1. IMP => N6-(1,2-Dicarboxyethyl)-AMP. Reaction R01135.
2. N6-(1,2-Dicarboxyethyl)-AMP => AMP. N6-(1,2-Dicarboxyethyl)-AMP <=> Fumarate + AMP (R01083, EC 4.3.2.2). Catalysed by adenylosuccinate lyase: purB (ACP59X_23770).
3. AMP => ADP. Reaction R00127 or R00333.
4. ADP => ATP. ATP + NDP <=> ADP + Nucleoside triphosphate (R00331, EC 2.7.4.6). Catalysed by nucleoside-diphosphate kinase: ndk (ACP59X_15090).

Reaction sequence 3 (genes listed for only part of it)
1. L-Glutamate => L-Glutamyl-tRNA(Glu). tRNA(Glu) + L-Glutamate + ATP <=> L-Glutamyl-tRNA(Glu) + Diphosphate + AMP (R05578, EC 6.1.1.17). Catalysed by glutamyl-tRNA synthetase: gltX (ACP59X_05415).
2. L-Glutamyl-tRNA(Glu) => (S)-4-Amino-5-oxopentanoate. L-Glutamyl-tRNA(Glu) + NADPH + H+ <=> (S)-4-Amino-5-oxopentanoate + tRNA(Glu) + NADP+ (R04109, EC 1.2.1.70). Catalysed by glutamyl-tRNA reductase: hemA (ACP59X_14525).
3. (S)-4-Amino-5-oxopentanoate => 5-Aminolevulinate. Reaction R02272.
4. 5-Aminolevulinate => Porphobilinogen. 2 5-Aminolevulinate <=> Porphobilinogen + 2 H2O (R00036, EC 4.2.1.24). Catalysed by porphobilinogen synthase: hemB (ACP59X_21860).
5. Porphobilinogen => Hydroxymethylbilane. 4 Porphobilinogen + H2O <=> Hydroxymethylbilane + 4 Ammonia (R00084, EC 2.5.1.61). Catalysed by hydroxymethylbilane synthase: hemC (ACP59X_20740).
6. Hydroxymethylbilane => Uroporphyrinogen III. Hydroxymethylbilane <=> Uroporphyrinogen III + H2O (R03165, EC 4.2.1.75). Catalysed by uroporphyrinogen III methyltransferase / synthase: cobA (ACP59X_01745).
7. Uroporphyrinogen III => Coproporphyrinogen III. Reaction R03197.
8. Coproporphyrinogen III => Protoporphyrinogen IX. Reaction R03220 or R06895.
9. Protoporphyrinogen IX => Protoporphyrin. Reaction R03222 or R09489 or R12605.
10. Protoporphyrin => Heme. Reaction R00310.

Reaction sequence 4 (genes listed for only part of it)
1. UMP <=> UDP. ATP + UMP <=> ADP + UDP (R00158, EC 2.7.4.22). Catalysed by uridylate kinase: pyrH (ACP59X_20635).
2. UDP <=> UTP. ATP + UDP <=> ADP + UTP (R00156, EC 2.7.4.6). Catalysed by nucleoside-diphosphate kinase: ndk.
3. UTP => CTP. Reaction R00571 or R00573.
4. CTP <=> CDP. ATP + CDP <=> ADP + CTP (R00570, EC 2.7.4.6). Catalysed by nucleoside-diphosphate kinase: ndk.

Reaction sequence 5 (genes listed for only part of it)
1. Tetrahydrofolate => 5,10-Methylenetetrahydrofolate. 5,10-Methylenetetrahydrofolate + Glycine + H2O <=> Tetrahydrofolate + L-Serine (R00945, EC 2.1.2.1). Catalysed by glycine hydroxymethyltransferase: glyA (ACP59X_05355), glyA (ACP59X_16015).
2. 5,10-Methylenetetrahydrofolate <=> 5,10-Methenyltetrahydrofolate. 5,10-Methylenetetrahydrofolate + NADP+ <=> 5,10-Methenyltetrahydrofolate + NADPH (R01220, EC 1.5.1.5). Catalysed by methylenetetrahydrofolate dehydrogenase (NADP+) / methenyltetrahydrofolate cyclohydrolase: folD (ACP59X_20190).
3. 5,10-Methenyltetrahydrofolate <=> 10-Formyltetrahydrofolate. 5,10-Methenyltetrahydrofolate + H2O <=> 10-Formyltetrahydrofolate + H+ (R01655, EC 3.5.4.9). Catalysed by methylenetetrahydrofolate dehydrogenase (NADP+) / methenyltetrahydrofolate cyclohydrolase: folD.
4. 10-Formyltetrahydrofolate => Tetrahydrofolate. Reaction R00943.

Reaction sequence 6 (genes listed for only part of it)
1. L-Aspartate => Iminoaspartate. Reaction R00481 or R07410 or R07407.
2. Iminoaspartate => Quinolinate. Quinolinate + 2 H2O + Orthophosphate <=> Iminoaspartate + Glycerone phosphate (R04292, EC 2.5.1.72). Catalysed by quinolinate synthase: nadA (ACP59X_09495), nadA (ACP59X_13180).
3. Quinolinate => Nicotinate D-ribonucleotide. Nicotinate D-ribonucleotide + Diphosphate + CO2 <=> Quinolinate + 5-Phospho-alpha-D-ribose 1-diphosphate (R03348, EC 2.4.2.19). Catalysed by nicotinate-nucleotide pyrophosphorylase (carboxylating): nadC (ACP59X_09490).
4. Nicotinate D-ribonucleotide => Deamino-NAD+. ATP + Nicotinate D-ribonucleotide <=> Diphosphate + Deamino-NAD+ (R03005, EC 2.7.7.18). Catalysed by nicotinate-nucleotide adenylyltransferase: nadD (ACP59X_10555).
5. Deamino-NAD+ => NAD+. Reaction R00189 or R00257.

Reaction sequence 7 (genes listed for only part of it)
1. L-Valine <=> 3-Methyl-2-oxobutanoic acid. L-Valine + 2-Oxoglutarate <=> 3-Methyl-2-oxobutanoic acid + L-Glutamate (R01214, EC 2.6.1.42). Catalysed by branched-chain amino acid aminotransferase: ACP59X_11540.
2. 3-Methyl-2-oxobutanoic acid => 2-Dehydropantoate. 5,10-Methylenetetrahydrofolate + 3-Methyl-2-oxobutanoic acid + H2O <=> Tetrahydrofolate + 2-Dehydropantoate (R01226, EC 2.1.2.11). Catalysed by 3-methyl-2-oxobutanoate hydroxymethyltransferase: panB (ACP59X_10250).
3. 2-Dehydropantoate => (R)-Pantoate. Reaction R02472.
4. New starting compound: L-Aspartate => beta-Alanine. Reaction R00489.
5. (R)-Pantoate + beta-Alanine => Pantothenate. ATP + (R)-Pantoate + beta-Alanine <=> AMP + Diphosphate + Pantothenate (R02473, EC 6.3.2.1). Catalysed by pantoate--beta-alanine ligase: panC (ACP59X_02495).

Reaction sequence 8 (genes listed for only part of it)
1. Chorismate => 3-[(1-Carboxyvinyl)oxy]benzoate. Chorismate <=> 3-[(1-Carboxyvinyl)oxy]benzoate + H2O (R10666, EC 4.2.1.151). Catalysed by chorismate dehydratase: ACP59X_14545.
2. 3-[(1-Carboxyvinyl)oxy]benzoate => 6-Amino-6-deoxyfutalosine. Reaction R10667.
3. 6-Amino-6-deoxyfutalosine => Futalosine. Reaction R10695.
4. Futalosine => Dehypoxanthine futalosine. Futalosine + H2O <=> Dehypoxanthine futalosine + Hypoxanthine (R08587, EC 3.2.2.26). Catalysed by futalosine hydrolase: mqnB (ACP59X_06030).
5. Dehypoxanthine futalosine => Cyclic dehypoxanthine futalosine. Dehypoxanthine futalosine + S-Adenosyl-L-methionine <=> Cyclic dehypoxanthine futalosine + 5'-Deoxyadenosine + L-Methionine (R08588, EC 1.21.98.1). Catalysed by cyclic dehypoxanthinyl futalosine synthase: mqnC (ACP59X_12695).
6. Cyclic dehypoxanthine futalosine => 1,4-Dihydroxy-6-naphthoate. Reaction R08589.

Reaction sequence 9 (genes listed for only part of it)
1. Octanoyl-[acp] => [Lipoyl-carrier protein E2]-N6-octanoyl-L-lysine. Reaction R12427.
2. [Lipoyl-carrier protein E2]-N6-octanoyl-L-lysine => Enzyme N6-(dihydrolipoyl)lysine. [Lipoyl-carrier protein E2]-N6-octanoyl-L-lysine + [Fe-S] cluster scaffold protein carrying a [4Fe-4S]2+ cluster + 2 S-Adenosyl-L-methionine + 2 Reduced [2Fe-2S] ferredoxin + 8 H+ <=> Enzyme N6-(dihydrolipoyl)lysine + [Fe-S] cluster scaffold protein + 2 Hydrogen sulfide + 4 Fe2+ + 2 L-Methionine + 2 5'-Deoxyadenosine + 2 Oxidized [2Fe-2S] ferredoxin (R12423, EC 2.8.1.8). Catalysed by lipoyl synthase: lipA (ACP59X_18480).
3. From the substrate of step 1: Octanoyl-[acp] => [Glycine cleavage system H]-N6-octanoyl-L-lysine. Reaction R12428.
4. [Glycine cleavage system H]-N6-octanoyl-L-lysine => Dihydrolipoylprotein. [Glycine cleavage system H]-N6-octanoyl-L-lysine + [Fe-S] cluster scaffold protein carrying a [4Fe-4S]2+ cluster + 2 S-Adenosyl-L-methionine + 2 Reduced [2Fe-2S] ferredoxin + 8 H+ <=> Dihydrolipoylprotein + [Fe-S] cluster scaffold protein + 2 Hydrogen sulfide + 4 Fe2+ + 2 L-Methionine + 2 5'-Deoxyadenosine + 2 Oxidized [2Fe-2S] ferredoxin (R12424, EC 2.8.1.8). Catalysed by lipoyl synthase: lipA.

Further reactions
* Uroporphyrinogen III => Precorrin 2. 2 S-Adenosyl-L-methionine + Uroporphyrinogen III <=> 2 S-Adenosyl-L-homocysteine + Precorrin 2 (R03194, EC 2.1.1.107). Catalysed by uroporphyrinogen III methyltransferase / synthase: cobA.
* Cobalt-sirohydrochlorin => Cobalt-factor III. Cobalt-sirohydrochlorin + S-Adenosyl-L-methionine <=> Cobalt-factor III + S-Adenosyl-L-homocysteine (R05808, EC 2.1.1.151). Catalysed by precorrin-2/cobalt-factor-2 C20-methyltransferase: cobI (ACP59X_15540).
* Cobalt-factor III => Cobalt-precorrin 4. S-Adenosyl-L-methionine + Cobalt-factor III + Reduced acceptor <=> S-Adenosyl-L-homocysteine + Cobalt-precorrin 4 + Acceptor (R11580, EC 2.1.1.272). Catalysed by precorrin-3B C17-methyltransferase / cobalt-factor III methyltransferase: cobJ (ACP59X_22530).
* Cobalt-precorrin 4 => Cobalt-precorrin 5A. Cobalt-precorrin 4 + S-Adenosyl-L-methionine <=> Cobalt-precorrin 5A + S-Adenosyl-L-homocysteine (R05810, EC 2.1.1.271). Catalysed by precorrin-4/cobalt-precorrin-4 C11-methyltransferase: cobM (ACP59X_20110).
* Cobalt-precorrin 5B => Cobalt-precorrin 6. Cobalt-precorrin 5B + S-Adenosyl-L-methionine <=> Cobalt-precorrin 6 + S-Adenosyl-L-homocysteine (R07773, EC 2.1.1.195). Catalysed by cobalt-precorrin-5B (C1)-methyltransferase: cbiD (ACP59X_20095).
* Cobalt-dihydro-precorrin 6 => Cobalt-precorrin 7. Cobalt-dihydro-precorrin 6 + S-Adenosyl-L-methionine <=> Cobalt-precorrin 7 + S-Adenosyl-L-homocysteine + CO2 (R07774, EC 2.1.1.196). Catalysed by precorrin-6B C5,15-methyltransferase / cobalt-precorrin-6B C5,C15-methyltransferase: cbiE (ACP59X_20105).
* Cobalt-precorrin 7 => Cobalt-precorrin 8. Cobalt-precorrin 7 + S-Adenosyl-L-methionine <=> Cobalt-precorrin 8 + S-Adenosyl-L-homocysteine (R07775, EC 2.1.1.289). Catalysed by precorrin-6B C5,15-methyltransferase / cobalt-precorrin-6B C5,C15-methyltransferase: cbiE.
* Precorrin 2 => Precorrin 3A. S-Adenosyl-L-methionine + Precorrin 2 <=> S-Adenosyl-L-homocysteine + Precorrin 3A + H+ (R03948, EC 2.1.1.130). Catalysed by precorrin-2/cobalt-factor-2 C20-methyltransferase: cobI.
* Precorrin 3B => Precorrin 4. S-Adenosyl-L-methionine + Precorrin 3B <=> S-Adenosyl-L-homocysteine + Precorrin 4 (R05180, EC 2.1.1.131). Catalysed by precorrin-3B C17-methyltransferase / cobalt-factor III methyltransferase: cobJ.
* Precorrin 4 => Precorrin 5. S-Adenosyl-L-methionine + Precorrin 4 <=> S-Adenosyl-L-homocysteine + Precorrin 5 (R05181, EC 2.1.1.133). Catalysed by precorrin-4/cobalt-precorrin-4 C11-methyltransferase: cobM.
* Precorrin 6Y => Precorrin 8X. 2 S-Adenosyl-L-methionine + Precorrin 6Y <=> 2 S-Adenosyl-L-homocysteine + Precorrin 8X + CO2 (R05149, EC 2.1.1.132). Catalysed by precorrin-6B C5,15-methyltransferase / cobalt-precorrin-6B C5,C15-methyltransferase: cbiE.
* Malonyl-[acp] methyl ester => 3-Ketoglutaryl-[acp] methyl ester. Malonyl-[acp] methyl ester + Malonyl-[acyl-carrier protein] <=> 3-Ketoglutaryl-[acp] methyl ester + CO2 + Acyl-carrier protein (R10115, EC 2.3.1.179). Catalysed by 3-oxoacyl-[acyl-carrier-protein] synthase II: fabF (ACP59X_05360).
* Glutaryl-[acp] methyl ester => 3-Ketopimeloyl-[acp] methyl ester. Glutaryl-[acp] methyl ester + Malonyl-[acyl-carrier protein] <=> 3-Ketopimeloyl-[acp] methyl ester + CO2 + Acyl-carrier protein (R10119, EC 2.3.1.179). Catalysed by 3-oxoacyl-[acyl-carrier-protein] synthase II: fabF.
* GTP => 2,5-Diamino-6-(5-phospho-D-ribosylamino)pyrimidin-4(3H)-one. GTP + 4 H2O <=> Formate + 2,5-Diamino-6-(5-phospho-D-ribosylamino)pyrimidin-4(3H)-one + 2 Orthophosphate (R00425, EC 3.5.4.25). Catalysed by 3,4-dihydroxy 2-butanone 4-phosphate synthase / GTP cyclohydrolase II: ACP59X_21455.
* 2,5-Diamino-6-(5-phospho-D-ribosylamino)pyrimidin-4(3H)-one => 5-Amino-6-(5'-phosphoribosylamino)uracil. 2,5-Diamino-6-(5-phospho-D-ribosylamino)pyrimidin-4(3H)-one + H2O <=> 5-Amino-6-(5'-phosphoribosylamino)uracil + Ammonia (R03459, EC 3.5.4.26). Catalysed by diaminohydroxyphosphoribosylaminopyrimidine deaminase / 5-amino-6-(5-phosphoribosylamino)uracil reductase: ribD (ACP59X_19620).
* 5-Amino-6-(5'-phosphoribosylamino)uracil => 5-Amino-6-(5'-phospho-D-ribitylamino)uracil. 5-Amino-6-(5'-phospho-D-ribitylamino)uracil + NADP+ <=> 5-Amino-6-(5'-phosphoribosylamino)uracil + NADPH + H+ (R03458, EC 1.1.1.193). Catalysed by diaminohydroxyphosphoribosylaminopyrimidine deaminase / 5-amino-6-(5-phosphoribosylamino)uracil reductase: ribD.
* D-Ribulose 5-phosphate => L-3,4-Dihydroxybutan-2-one 4-phosphate. D-Ribulose 5-phosphate <=> L-3,4-Dihydroxybutan-2-one 4-phosphate + Formate (R07281, EC 4.1.99.12). Catalysed by 3,4-dihydroxy 2-butanone 4-phosphate synthase: ribB (ACP59X_05160); 3,4-dihydroxy 2-butanone 4-phosphate synthase / GTP cyclohydrolase II: ACP59X_21455.
* 5-Amino-6-(1-D-ribitylamino)uracil + L-3,4-Dihydroxybutan-2-one 4-phosphate => 6,7-Dimethyl-8-(D-ribityl)lumazine. 5-Amino-6-(1-D-ribitylamino)uracil + L-3,4-Dihydroxybutan-2-one 4-phosphate <=> 6,7-Dimethyl-8-(D-ribityl)lumazine + 2 H2O + Orthophosphate (R04457, EC 2.5.1.78). Catalysed by 6,7-dimethyl-8-ribityllumazine synthase: ribH (ACP59X_21460).
* L-Tyrosine => Iminoglycine. L-Tyrosine + S-Adenosyl-L-methionine + Reduced acceptor <=> Iminoglycine + 4-Cresol + 5'-Deoxyadenosine + L-Methionine + Acceptor (R10246, EC 4.1.99.19). Catalysed by 2-iminoacetate synthase: hydG (ACP59X_16830).
* Dimethylbenzimidazole => N1-(5-Phospho-alpha-D-ribosyl)-5,6-dimethylbenzimidazole. Nicotinate D-ribonucleotide + Dimethylbenzimidazole <=> Nicotinate + N1-(5-Phospho-alpha-D-ribosyl)-5,6-dimethylbenzimidazole + H+ (R04148, EC 2.4.2.21). Catalysed by nicotinate-nucleotide--dimethylbenzimidazole phosphoribosyltransferase: cobT (ACP59X_20755).
* 6-(Hydroxymethyl)-7,8-dihydropterin => Dihydropteroate. 6-(Hydroxymethyl)-7,8-dihydropterin + 4-Aminobenzoate <=> Dihydropteroate + H2O (R03066, EC 2.5.1.15). Catalysed by dihydropteroate synthase: folP (ACP59X_09175).
* 6-Hydroxymethyl-7,8-dihydropterin diphosphate => Dihydropteroate. 6-Hydroxymethyl-7,8-dihydropterin diphosphate + 4-Aminobenzoate <=> Diphosphate + Dihydropteroate (R03067, EC 2.5.1.15). Catalysed by dihydropteroate synthase: folP.
* D-Glucose 1-phosphate => UDP-glucose. UTP + D-Glucose 1-phosphate <=> Diphosphate + UDP-glucose (R00289, EC 2.7.7.9). Catalysed by UTP--glucose-1-phosphate uridylyltransferase: galU (ACP59X_09195).
* O-Phospho-4-hydroxy-L-threonine => 2-Amino-3-oxo-4-phosphonooxybutyrate. O-Phospho-4-hydroxy-L-threonine + NAD+ <=> 2-Amino-3-oxo-4-phosphonooxybutyrate + NADH + H+ (R05681, EC 1.1.1.262). Catalysed by 4-hydroxythreonine-4-phosphate dehydrogenase: pdxA (ACP59X_09720).
* 2-Amino-3-oxo-4-phosphonooxybutyrate => 3-Amino-2-oxopropyl phosphate. 2-Amino-3-oxo-4-phosphonooxybutyrate <=> 3-Amino-2-oxopropyl phosphate + CO2 (R07406, EC 1.1.1.262). Catalysed by 4-hydroxythreonine-4-phosphate dehydrogenase: pdxA.
* Pantetheine 4'-phosphate => Dephospho-CoA. ATP + Pantetheine 4'-phosphate <=> Diphosphate + Dephospho-CoA (R03035, EC 2.7.7.3). Catalysed by pantetheine-phosphate adenylyltransferase: coaD (ACP59X_12560).
* L-Glutamine => Carbamoyl phosphate. 2 ATP + L-Glutamine + HCO3- + H2O <=> 2 ADP + Orthophosphate + L-Glutamate + Carbamoyl phosphate (R00575, EC 6.3.5.5). Catalysed by carbamoyl-phosphate synthase large subunit: carB (ACP59X_09580); carbamoyl-phosphate synthase small subunit: carA (ACP59X_11705).
* Orotidine 5'-phosphate => UMP. Orotidine 5'-phosphate <=> UMP + CO2 (R00965, EC 4.1.1.23). Catalysed by orotidine-5'-phosphate decarboxylase: pyrF (ACP59X_01490).
* 8-Amino-7-oxononanoate => 7,8-Diaminononanoate. S-Adenosyl-L-methionine + 8-Amino-7-oxononanoate <=> S-Adenosyl-4-methylthio-2-oxobutanoate + 7,8-Diaminononanoate (R03231, EC 2.6.1.62). Catalysed by adenosylmethionine---8-amino-7-oxononanoate aminotransferase: bioA (ACP59X_10885).
* 7,8-Diaminononanoate => Dethiobiotin. ATP + 7,8-Diaminononanoate + CO2 <=> ADP + Orthophosphate + Dethiobiotin (R03182, EC 6.3.3.3). Catalysed by dethiobiotin synthetase: bioD (ACP59X_10890).
* GTP => (8S)-3',8-Cyclo-7,8-dihydroguanosine 5'-triphosphate. GTP + S-Adenosyl-L-methionine + Reduced acceptor <=> (8S)-3',8-Cyclo-7,8-dihydroguanosine 5'-triphosphate + 5'-Deoxyadenosine + L-Methionine + Acceptor (R09394, EC 4.1.99.22). Catalysed by GTP 3',8-cyclase: moaA (ACP59X_10435).
* (8S)-3',8-Cyclo-7,8-dihydroguanosine 5'-triphosphate => Precursor Z. (8S)-3',8-Cyclo-7,8-dihydroguanosine 5'-triphosphate + H2O <=> Precursor Z + Diphosphate (R11372, EC 4.6.1.17). Catalysed by cyclic pyranopterin monophosphate synthase: moaC (ACP59X_13630).
* 8-Amino-7-(carboxyamino)nonanoate => Dethiobiotin. 8-Amino-7-(carboxyamino)nonanoate + ATP <=> Dethiobiotin + ADP + Orthophosphate (R12934, EC 6.3.3.3). Catalysed by dethiobiotin synthetase: bioD.
* 12,18-Didecarboxysiroheme <=> Fe-coproporphyrin III (R12001). Catalysed by Fe-coproporphyrin III synthase: ahbC (ACP59X_21875).
* Chorismate => 4-Amino-4-deoxychorismate. Chorismate + L-Glutamine <=> 4-Amino-4-deoxychorismate + L-Glutamate (R01716, EC 2.6.1.85). Catalysed by para-aminobenzoate synthetase component I: pabB (ACP59X_03915).
* Phylloquinone => Phylloquinol. Phylloquinone + NADH + H+ <=> Phylloquinol + NAD+ (R03816, EC 1.6.5.2). Catalysed by NAD(P)H dehydrogenase (quinone): wrbA (ACP59X_22605).
* Heme => Heme O. Heme + H2O + trans,trans-Farnesyl diphosphate <=> Heme O + Diphosphate (R07411, EC 2.5.1.141). Catalysed by heme o synthase: cyoE (ACP59X_19585).
* GTP => 7,8-Dihydroneopterin 3'-triphosphate. GTP + H2O <=> 7,8-Dihydroneopterin 3'-triphosphate + Formate (R00424, EC 3.5.4.16). Catalysed by GTP cyclohydrolase IB: folE2 (ACP59X_15965).
* 4-Methyl-5-(2-phosphooxyethyl)thiazole + 4-Amino-5-hydroxymethyl-2-methylpyrimidine diphosphate => Thiamin monophosphate. 4-Amino-5-hydroxymethyl-2-methylpyrimidine diphosphate + 4-Methyl-5-(2-phosphooxyethyl)thiazole <=> Diphosphate + Thiamin monophosphate (R03223, EC 2.5.1.3). Catalysed by thiamine-phosphate pyrophosphorylase: thiE.
* Menaquinone => Menaquinol. Menaquinone + H+ + NADH <=> Menaquinol + NAD+ (R02964, EC 1.6.5.2). Catalysed by NAD(P)H dehydrogenase (quinone): wrbA.
* 5-(2-Hydroxyethyl)-4-methylthiazole => 4-Methyl-5-(2-phosphooxyethyl)thiazole. ATP + 5-(2-Hydroxyethyl)-4-methylthiazole <=> ADP + 4-Methyl-5-(2-phosphooxyethyl)thiazole (R04448, EC 2.7.1.50). Catalysed by hydroxyethylthiazole kinase: thiM (ACP59X_06720).
* Enzyme N6-(dihydrolipoyl)lysine <=> Enzyme N6-(lipoyl)lysine. Enzyme N6-(dihydrolipoyl)lysine + NAD+ <=> Enzyme N6-(lipoyl)lysine + NADH + H+ (R07618, EC 1.8.1.4). Catalysed by dihydrolipoyl dehydrogenase: lpdA (ACP59X_16365).
* L-Methionine => S-Adenosyl-L-methionine. Orthophosphate + Diphosphate + S-Adenosyl-L-methionine <=> ATP + L-Methionine + H2O (R00177, EC 2.5.1.6). Catalysed by S-adenosylmethionine synthetase: metK (ACP59X_02500).

Other genes on the map
* folK (ACP59X_12285): 2-amino-4-hydroxy-6-hydroxymethyldihydropteridine diphosphokinase [K00950; EC 2.7.6.3]

Name of this pathway: Biosynthesis of cofactors - Solidesulfovibrio sp. DCME
KEGG pathway soli01240
Class: Pathway map

Modules complete in this genome
* Adenine ribonucleotide biosynthesis, IMP => ADP,ATP (M00049)
* Pimeloyl-ACP biosynthesis, BioC-BioH pathway, malonyl-ACP => pimeloyl-ACP (M00572)
* Heme biosynthesis, archaea, siroheme => heme (M00847)
* Thiamine biosynthesis, archaea, AIR (+ NAD+) => TMP/TPP (M00896)
